Cysteine and methionine metabolism in Spirosoma linguale (strain ATCC 33905 / DSM 74 / LMG 10896)
Subsystem of Path2Models BMID000000141230, a genome-scale metabolic model of Spirosoma linguale (strain ATCC 33905 / DSM 74 / LMG 10896). It holds 38 reactions and 47 genes.
The model assigns no subsystems; reactions are grouped by the KEGG pathway of their KEGG reaction, so a group may be only a fragment of its pathway. Arrows are two-way because the pipeline did not curate directions.

1. L-serine hydro-lyase (adding homocysteine; L-cystathionine-forming) (MNXR1363_i), EC 4.2.1.22
   H2O + L-cystathionine dizwitterion <=> homocysteine zwitterion + L-serine  (intracellular)
   Genes: Slin_5829 or MetaCyc_GHKB_1595_MONOMER or MetaCyc_GHKB_5905_MONOMER

2. O4-succinyl-L-homoserine:hydrogen sulfide S-(3-amino-3-carboxypropyl)transferase (MNXR32404_i), EC 2.5.1.-, 2.5.1.48, 4.2.99.9
   O-succinyl-L-homoserinate(1-) + hydrogen sulfide <=> homocysteine zwitterion + succinate(2-)  (intracellular)
   Genes: Slin_1699 or Slin_1506 or Slin_3333

3. 5-Methyltetrahydrofolate:L-homocysteine S-methyltransferase (MNXR3495_i), EC 2.1.1.13, 2.1.1.14
   L-methionine zwitterion + (6S)-5,6,7,8-tetrahydrofolate <=> homocysteine zwitterion + 5-methyltetrahydrofolate(2-)  (intracellular)
   Genes: Slin_4250 or Slin_1559 or Slin_4522 or Slin_5820 or MetaCyc_GHKB_4281_MONOMER

4. 5-Methyltetrahydropteroyltri-L-glutamate:L-homocysteine S-methyltransferase (MNXR7613_i), EC 2.1.1.14
   homocysteine zwitterion + 5-methyltetrahydropteroyltri-L-glutamate(4-) <=> tetrahydropteroyltri-L-glutamate(4-) + L-methionine zwitterion  (intracellular)
   Genes: Slin_1559 or Slin_4522 or Slin_5820 or Slin_4250 or MetaCyc_GHKB_1565_MONOMER or MetaCyc_GHKB_4281_MONOMER or MetaCyc_GHKB_5868_MONOMER or MetaCyc_GHKB_4558_MONOMER

5. ATP:L-methionine S-adenosyltransferase (MNXR3487_i), EC 2.5.1.6
   H2O + ATP + L-methionine zwitterion <=> diphosphate(3-) + S-adenosyl-L-methionine + phosphate  (intracellular)
   Genes: Slin_0449 or MetaCyc_GHKB_449_MONOMER

6. S-Adenosyl-L-methionine:L-homocysteine S-methyltransferase (MNXR2929_i), EC 2.1.1.-, 2.1.1.10
   H(+) + S-adenosyl-L-homocysteine + L-methionine zwitterion <=> homocysteine zwitterion + S-adenosyl-L-methionine  (intracellular)
   Genes: Slin_1559 or Slin_4250 or Slin_4522 or Slin_5820

7. S-adenosyl-L-methionine carboxy-lyase [(5-deoxy-5-adenosyl)(3-aminopropyl)methylsulfonium-forming] (MNXR484_i), EC 4.1.1.50
   H(+) + S-adenosyl-L-methionine <=> CO(2) + S-adenosylmethioninaminium  (intracellular)

8. S-adenosylmethioninamine:spermidine 3-aminopropyltransferase (MNXR4895_i), EC 2.5.1.16, 2.5.1.22
   H(+) + 5'-S-methyl-5'-thioadenosine + spermine(4+) <=> spermidine(3+) + S-adenosylmethioninaminium  (intracellular)
   Genes: MetaCyc_GHKB_5652_MONOMER

9. S-Adenosyl-L-homocysteine hydrolase (MNXR578_i), EC 3.3.1.1
   S-adenosyl-L-homocysteine + H2O <=> homocysteine zwitterion + adenosine  (intracellular)
   Genes: Slin_4338 or MetaCyc_GHKB_4370_MONOMER

10. O-acetyl-L-homoserine acetate-lyase (L-homocysteine forming) (MNXR14935_i), EC 2.5.1.49
   H(+) + thioredoxin + trioxidosulfanidosulfate(1-) + O-acetyl-L-homoserine zwitterion <=> homocysteine zwitterion + thioredoxin disulfide + acetate + HSO(3)(-)  (intracellular)
   Genes: Slin_1506 or Slin_3333 or Slin_0217

11. O3-acetyl-L-serine:hydrogen-sulfide 2-amino-2-carboxyethyltransferase (MNXR30965_i), EC 2.5.1.47, 2.5.1.49, 2.5.1.65, 4.2.99.8
   acetate + L-cysteine zwitterion <=> O-acetyl-L-serine zwitterion + hydrogen sulfide  (intracellular)
   Genes: Slin_1589 or Slin_4776 or Slin_5857 or MetaCyc_GHKB_1595_MONOMER or MetaCyc_GHKB_5905_MONOMER or MetaCyc_GHKB_5877_MONOMER

12. acetyl-CoA:L-serine O-acetyltransferase (MNXR4808_i), EC 2.3.1.30
   CoA + O-acetyl-L-serine zwitterion <=> acetyl-CoA(4-) + L-serine  (intracellular)
   Genes: Slin_1590 or MetaCyc_GHKB_1596_MONOMER

13. Acetyl-CoA:L-homoserine O-acetyltransferase (MNXR3046_i), EC 2.3.1.31
   CoA + O-acetyl-L-homoserine zwitterion <=> acetyl-CoA(4-) + L-homoserine zwitterion  (intracellular)
   Genes: Slin_0218 or MetaCyc_GHKB_218_MONOMER

14. L-Homoserine:NAD+ oxidoreductase (MNXR3044_i), EC 1.1.1.3
   H(+) + NADH(2-) + L-aspartate 4-semialdehyde <=> L-homoserine zwitterion + NAD(+)  (intracellular)
   Genes: Slin_4514

15. L-homoserine:NADP+ oxidoreductase (MNXR3045_i), EC 1.1.1.3
   H(+) + L-aspartate 4-semialdehyde + NADPH <=> L-homoserine zwitterion + NADP(+)  (intracellular)
   Genes: Slin_4514 or MetaCyc_GHKB_4550_MONOMER

16. L-Aspartate-4-semialdehyde:NADP+ oxidoreductase (phosphorylating) (MNXR832_i), EC 1.2.1.11
   H(+) + 4-phosphonato-L-aspartic acid(2-) + NADPH <=> L-aspartate 4-semialdehyde + NADP(+) + phosphate  (intracellular)
   Genes: Slin_5364 or MetaCyc_GHKB_5401_MONOMER

17. L-Serine hydro-lyase (MNXR4815_i), EC 4.3.1.17
   2-aminoacrylic acid + H2O <=> L-serine  (intracellular)
   Genes: Slin_2740

18. O3-Acetyl-L-serine acetate-lyase (adding hydrogen sulfide) (MNXR1354_i), EC 2.5.1.47, 2.5.1.48
   H(+) + S-sulfo-L-cysteine + acetate <=> trioxidosulfanidosulfate(1-) + O-acetyl-L-serine zwitterion  (intracellular)
   Genes: Slin_5857 or MetaCyc_GHKB_1595_MONOMER or MetaCyc_GHKB_5905_MONOMER or MetaCyc_GHKB_5877_MONOMER

19. L-Cysteine hydrogen-sulfide-lyase (deaminating; pyruvate-forming) (MNXR32753_i), EC 4.1.99.1, 4.4.1.1, 4.4.1.8
   H2O + L-cysteine zwitterion <=> H(+) + NH4(+) + pyruvate + hydrogen sulfide  (intracellular)
   Genes: Slin_5637 or MetaCyc_GHKB_5683_MONOMER

20. O-acetyl-L-homoserine:hydrogen sulfide S-(3-amino-3-carboxypropyl)transferase (MNXR30666_i), EC 2.5.1.49, 4.2.99.10, 4.2.99.8
   O-acetyl-L-homoserine zwitterion + hydrogen sulfide <=> homocysteine zwitterion + acetate  (intracellular)
   Genes: Slin_0217 or Slin_1506 or Slin_3333 or MetaCyc_GHKB_4281_MONOMER or MetaCyc_GHKB_217_MONOMER

21. O-Acetyl-L-homoserine succinate-lyase (adding cysteine) (MNXR3488_i), EC 2.5.1.48, 2.5.1.49, 4.2.99.9
   H(+) + acetate + L-cystathionine dizwitterion <=> L-cysteine zwitterion + O-acetyl-L-homoserine zwitterion  (intracellular)
   Genes: Slin_1506 or Slin_3333

22. L-cystathionine cysteine-lyase (deaminating; 2-oxobutanoate-forming) (MNXR1358_i), EC 4.4.1.1
   H2O + L-cystathionine dizwitterion <=> NH4(+) + 2-oxobutanoate + L-cysteine zwitterion  (intracellular)
   Genes: Slin_5637 or MetaCyc_GHKB_5683_MONOMER

23. O-Succinyl-L-homoserine succinate-lyase (deaminating; 2-oxobutanoate-forming) (MNXR4845_i), EC 2.5.1.48, 4.2.99.9
   H(+) + H2O + O-succinyl-L-homoserinate(1-) <=> 2 H(+) + NH4(+) + 2-oxobutanoate + succinate(2-)  (intracellular)
   Genes: Slin_1506 or Slin_3333 or MetaCyc_GHKB_1512_MONOMER or MetaCyc_GHKB_3358_MONOMER

24. L-methionine methanethiol-lyase (deaminating;2-oxobutanoate-forming) (MNXR3491_i), EC 4.4.1.11
   H2O + L-methionine zwitterion <=> NH4(+) + 2-oxobutanoate + methanethiol  (intracellular)
   Genes: MetaCyc_GHKB_1708_MONOMER

25. L-Cystine L-Cysteine-lyase (deaminating) (MNXR1351_i), EC 4.4.1.1, 4.4.1.8
   H2O + L-cystine zwitterion <=> NH4(+) + pyruvate + 3-disulfanyl-L-alanine zwitterion  (intracellular)
   Genes: Slin_5637

26. L-cystathionine L-homocysteine-lyase (deaminating; pyruvate-forming) (MNXR1361_i), EC 4.4.1.8
   H2O + L-cystathionine dizwitterion <=> homocysteine zwitterion + NH4(+) + pyruvate  (intracellular)
   Genes: MetaCyc_GHKB_1512_MONOMER

27. Trimethylaminoacetate:L-homosysteine S-methyltransferase (MNXR949_i), EC 2.1.1.5
   homocysteine zwitterion + betaine <=> N,N-dimethylglycine zwitterion + L-methionine zwitterion  (intracellular)
   Genes: Slin_1559 or Slin_4250 or Slin_4522 or Slin_5820

28. N-Formyl-L-methionine amidohydrolase (MNXR7341_i), EC 3.5.1.31
   H2O + N-formyl-L-methioninate <=> formate + L-methionine zwitterion  (intracellular)
   Genes: MetaCyc_GHKB_1795_MONOMER

29. S-(5-deoxy-D-ribos-5-yl)-L-homocysteine homocysteine-lyase [(4S)-4,5-dihydroxypentan-2,3-dione-forming] (MNXR4623_i), EC 4.4.1.21
   homocysteine zwitterion + (S)-4,5-dihydroxypentane-2,3-dione <=> S-(5-deoxy-D-ribos-5-yl)-L-homocysteine zwitterion  (intracellular)

30. S-Adenosyl-L-homocysteine homocysteinylribohydrolase (MNXR579_i), EC 3.2.2.9
   adenine + S-(5-deoxy-D-ribos-5-yl)-L-homocysteine zwitterion <=> S-adenosyl-L-homocysteine + H2O  (intracellular)
   Genes: Slin_0223 or MetaCyc_GHKB_223_MONOMER

31. O-Succinyl-L-homoserine succinate-lyase (adding cysteine) (MNXR4843_i), EC 2.5.1.48, 4.2.99.9
   H(+) + succinate(2-) + L-cystathionine dizwitterion <=> L-cysteine zwitterion + O-succinyl-L-homoserinate(1-)  (intracellular)
   Genes: Slin_1506 or Slin_3333 or MetaCyc_GHKB_1512_MONOMER or MetaCyc_GHKB_3358_MONOMER

32. L-cysteine:2-oxoglutarate aminotransferase (MNXR1357_i), EC 2.6.1.1
   2-oxoglutarate + L-cysteine zwitterion <=> 3-mercaptopyruvate + glutamate(1-)  (intracellular)
   Genes: Slin_4403

33. L-Cysteine:2-oxoglutarate aminotransferase (MNXR30967_i), EC 2.6.1.1, 2.6.1.3
   2-oxoglutarate + L-cysteine zwitterion <=> 3-mercaptopyruvate + L-glutamate  (intracellular)
   Genes: Slin_4403

34. L-cysteate:2-oxoglutarate aminotransferase (MNXR31786_i), EC 2.6.1.1
   2-oxoglutarate + L-cysteate(1-) <=> 3-sulfonatopyruvate(2-) + L-glutamate  (intracellular)
   Genes: Slin_4403

35. 3-sulfino-L-alanine:2-oxoglutarate aminotransferase (MNXR54915_i), EC 2.6.1.-, 2.6.1.1
   2-oxoglutarate + 3-sulfino-L-alanine <=> 3-sulfinyl-pyruvate + L-glutamate  (intracellular)
   Genes: Slin_4403

36. ATP:L-aspartate 4-phosphotransferase (MNXR861_i), EC 2.7.2.4
   ATP + L-aspartate(1-) <=> 4-phosphonato-L-aspartic acid(2-) + ADP  (intracellular)
   Genes: Slin_4514 or Slin_5565 or Slin_5632 or MetaCyc_GHKB_5611_MONOMER or MetaCyc_GHKB_5678_MONOMER

37. Methylthioadenosine methylthioribohydrolase (MNXR55735_i), EC 3.2.2.16, 3.2.2.9
   adenine + 5-S-methyl-5-thio-alpha-D-ribofuranose <=> 5'-S-methyl-5'-thioadenosine + H2O  (intracellular)
   Genes: Slin_0223

38. 5-Methylthio-5-deoxy-D-ribose-1-phosphate ketol-isomerase (MNXR3650_i), EC 5.3.1.23
   S-methyl-5-thio-alpha-D-ribose 1-phosphate(2-) <=> S-methyl-5-thio-D-ribulose 1-phosphate(2-)  (intracellular)